Pentose and glucuronate interconversions in Mycoplasmoides pneumoniae M1139
Subsystem of 1263763.3 (emmamglass/Bacterial_Pathogens_GENRE_Database), a genome-scale metabolic model of Mycoplasmoides pneumoniae M1139. It holds 4 reactions and 4 genes.
The model file names no subsystems; reactions are grouped by the subsystem or pathway that their identifiers have in BiGG, VMH, KEGG or MetaCyc, so a group may be only a fragment of its pathway.
The model names genes by KEGG entries, such as mpm:MPNA6670. These are probably homologs, not this organism's own genes.

1. GALU (rxn38117_c), EC 2.7.7.9
   Glucose-1-phosphate + UTP <=> PPi + UDP-glucose  (cytosol)
   Genes: mpm:MPNA6670

2. Ribulose Phosphate 3 Epimerase (rxn33862_c), EC 5.-.-.-, 5.1.3.1, 5.1.3.22
   L-ribulose-5-phosphate <=> L-Xylulose 5-phosphate  (cytosol)
   Genes: mpj:MPNE_0572

3. 3-dehydro-L-gulonate-6-phosphate carboxy-lyase (rxn04928_c), EC 4.1.1.85
   3-keto-L-gulonate-6-phosphate + H+ => CO2 + L-Xylulose 5-phosphate  (cytosol)
   Genes: mpm:MPNA4930

4. L-ribulose-5-phosphate 4-epimerase (rxn04082_c), EC 5.1.3.4
   L-ribulose-5-phosphate <=> D-Xylulose5-phosphate  (cytosol)
   Genes: mpm:MPNA4980